Path2Models BMID000000142172: Nitrogen metabolism
Organism: Gluconobacter oxydans H24
11 reactions and 11 genes.
The model assigns no subsystems; reactions are grouped by the KEGG pathway of their KEGG reaction, so a group may be only a fragment of its pathway. Arrows are two-way because the pipeline did not curate directions.

1. L-Glutamate:ammonia ligase (ADP-forming), EC 6.3.1.2
   H(+) + L-glutamine zwitterion + ADP + phosphate <=> NH4(+) + ATP + L-glutamate  (intracellular)
   Genes: B932_1020 or B932_3452

2. L-Glutamate:NADP+ oxidoreductase (transaminating), EC 1.4.1.13
   H(+) + 2-oxoglutarate + L-glutamine zwitterion + NADPH <=> NADP(+) + 2 L-glutamate  (intracellular)
   Genes: B932_0212 or B932_0213 or B932_1608 or B932_2289 or B932_2290 or B932_0016

3. L-glutamate:NAD+ oxidoreductase (transaminating), EC 1.4.1.14
   H(+) + NADH(2-) + 2-oxoglutarate + L-glutamine zwitterion <=> NAD(+) + 2 L-glutamate  (intracellular)
   Genes: B932_0212 or B932_0213 or B932_1608 or B932_2289 or B932_2290 or B932_0016

4. L-glutamate:NAD+ oxidoreductase (deaminating), EC 1.4.1.2, 1.4.1.3, 1.4.1.4
   H2O + NAD(+) + L-glutamate <=> H(+) + NADH(2-) + NH4(+) + 2-oxoglutarate  (intracellular)
   Genes: B932_0212 or B932_0213 or B932_1608 or B932_2289 or B932_2290

5. L-Glutamate:NADP+ oxidoreductase (deaminating), EC 1.4.1.13, 1.4.1.2, 1.4.1.3, 1.4.1.4
   H2O + NADP(+) + L-glutamate <=> H(+) + NH4(+) + 2-oxoglutarate + NADPH  (intracellular)
   Genes: B932_0212 or B932_0213 or B932_1608 or B932_2289 or B932_2290

6. NIRBD-RXN.c, EC 1.6.6.-, 1.7.1.4
   5 H(+) + 3 NADH(2-) + nitrite <=> NH4(+) + 2 H2O + 3 NAD(+)  (intracellular)
   Genes: B932_2990

7. Nitrite reductase (NAD(P)H), EC 1.7.1.4
   5 H(+) + nitrite + 3 NADPH <=> NH4(+) + 2 H2O + 3 NADP(+)  (intracellular)
   Genes: B932_2990

8. Ammonia:ferredoxin oxidoreductase, EC 1.7.7.1
   7 H(+) + nitrite + 6 reduced ferredoxin <=> NH4(+) + 6 oxidized ferredoxin + 2 H2O  (intracellular)
   Genes: B932_2990

9. ammonia:ferricytochrome-c oxidoreductase, EC 1.7.2.2
   6 H(+) + nitrite + 6 ferrocytochrome c <=> NH4(+) + 2 H2O + 6 ferricytochrome c  (intracellular)
   Genes: B932_2990

10. carbonate hydro-lyase (carbon-dioxide-forming), EC 1.6.5.4, 4.2.1.1
   H(+) + bicarbonate <=> CO(2) + H2O  (intracellular)
   Genes: B932_0287

11. Cyanate C-N-lyase, EC 4.2.1.104
   H(+) + CO(2) + carbamate <=> H(+) + isocyanic acid + bicarbonate  (intracellular)
   Genes: B932_3754

Genes: B932_0212, B932_0213, B932_1608, B932_2289, B932_2290, B932_0016, B932_1020, B932_3452, B932_2990, B932_0287, B932_3754